SRR9220115.asm1 (Gibbons-Lab/2021_microbiome_course_data): Nucleotides
Organism: an organism or community that the file does not name
7 reactions and 7 genes.
The model file names no subsystems; reactions are grouped by the subsystem or pathway that their identifiers have in BiGG, VMH, KEGG or MetaCyc, so a group may be only a fragment of its pathway.

1. Adenylate kinase (d form) (ADKd)
   DAMP + DATP <=> 2 DADP  (cytosol)
   Genes: k141_267_6

2. 3'-Phospho-5'-adenylyl sulfate 3'-phosphohydrolase (BPNT2), EC 3.1.3.7
   H2O + 3'-Phosphoadenylyl sulfate => Adenosine 5'-phosphosulfate + Phosphate  (cytosol)
   Genes: k141_23_18

3. Adenylate kinase (CPK1)
   CMP + CTP <=> 2 CDP  (cytosol)
   Genes: k141_267_6

4. Adenylate kinase (CYTK2_1)
   CTP + DCMP <=> CDP + DCDP  (cytosol)
   Genes: k141_267_6

5. Nucleoside-diphosphatase (dUDP) (NDP8), EC 3.6.1.23
   DUDP + H2O => DUMP + H+ + Phosphate  (cytosol)
   Genes: k141_250_36

6. Nucleoside-diphosphate kinase (ATP dIDP) (NDPK10), EC 2.7.4.6
   ATP + DIDP; 2'-deoxyinosine-5'-diphosphate(3-) <=> ADP + DITP(4-)  (cytosol)
   Genes: k141_96_65

7. Sulfate adenylyltransferase (SADT), EC 2.7.7.4
   ATP + H+ + Sulfate => Adenosine 5'-phosphosulfate + Diphosphate  (cytosol)
   Genes: k141_34_96 or (k141_34_97 and k141_34_98)

Genes: k141_267_6, k141_23_18, k141_250_36, k141_96_65, k141_34_96, k141_34_97, k141_34_98